Pathway: Metabolic pathways - Kluyveromyces lactis (part 8 of 8)
KEGG pathway kla01100
Organism: Kluyveromyces lactis (Eukaryotes > Fungi > Ascomycetes > Saccharomycetes)
Projected from a reference pathway through KEGG orthologs, so not all of it need apply to this organism.

[Further reactions]
* O-Acetyl-L-homoserine <=> L-Homocysteine. O-Acetyl-L-homoserine + Thiosulfate + Thioredoxin + H+ <=> L-Homocysteine + Sulfite + Thioredoxin disulfide + Acetate (R02026). Catalysed by cystathionine gamma-synthase: KLLA0_B04378g.
* Imidazole-4-acetaldehyde <=> Imidazole-4-acetate. Imidazole-4-acetaldehyde + NAD+ + H2O <=> Imidazole-4-acetate + NADH + H+ (R04065, EC 1.2.1.3). Catalysed by aldehyde dehydrogenase (NAD+): KLLA0_B12540g, KLLA0_C07777g, KLLA0_D09999g, KLLA0_D10021g, KLLA0_E23057g, KLLA0_F00440g.
* 5alpha-Pregnane-3,20-dione <=> Progesterone. 5alpha-Pregnane-3,20-dione + NADP+ <=> Progesterone + NADPH + H+ (R02208, EC 1.3.1.22). Catalysed by 3-oxo-5-alpha-steroid 4-dehydrogenase 3 / polyprenol reductase: KLLA0_C08261g.
* (S)-Lactaldehyde <=> Methylglyoxal. (S)-Lactaldehyde + NADP+ <=> Methylglyoxal + NADPH + H+ (R02260, EC 1.1.1.283). Catalysed by NADPH-dependent methylglyoxal reductase: KLLA0_D11000g, KLLA0_D11022g.
* Arachidonate <=> Phosphatidylcholine. Phosphatidylcholine + H2O <=> 1-Acyl-sn-glycero-3-phosphocholine + Arachidonate (R01317, EC 3.1.1.4). Catalysed by TAG lipase / steryl ester hydrolase / phospholipase A2 / LPA acyltransferase: KLLA0_A07557g.
* Nicotinamide-beta-riboside <=> Nicotinamide. Nicotinamide-beta-riboside + Orthophosphate <=> Nicotinamide + alpha-D-Ribose 1-phosphate (R02294, EC 2.4.2.1). Catalysed by purine-nucleoside phosphorylase: KLLA0_C16621g.
* Nicotinamide-beta-riboside <=> Nicotinamide D-ribonucleotide. Nicotinamide D-ribonucleotide + H2O <=> Nicotinamide-beta-riboside + Orthophosphate (R02323, EC 3.1.3.-). Catalysed by IMP and pyridine-specific 5'-nucleotidase: KLLA0_A02365g; pyrimidine and pyridine-specific 5'-nucleotidase: KLLA0_A01408g.
* Nicotinamide D-ribonucleotide <=> NAD+. NAD+ + H2O <=> AMP + Nicotinamide D-ribonucleotide (R00103, EC 3.6.1.22). Catalysed by NAD+ diphosphatase: KLLA0_D03146g.
* Nicotinamide D-ribonucleotide <=> NAD+. ATP + Nicotinamide D-ribonucleotide <=> Diphosphate + NAD+ (R00137, EC 2.7.7.1, 2.7.7.18). Catalysed by nicotinamide mononucleotide adenylyltransferase: KLLA0_C18051g.
* Nicotinamide-beta-riboside <=> Nicotinamide D-ribonucleotide. ATP + Nicotinamide-beta-riboside <=> ADP + Nicotinamide D-ribonucleotide (R02324, EC 2.7.1.22). Catalysed by nicotinamide/nicotinate riboside kinase: KLLA0_F24310g.
* Deoxycytidine <=> Deoxyuridine. Deoxycytidine + H2O <=> Deoxyuridine + Ammonia (R02485, EC 3.5.4.5). Catalysed by cytidine deaminase: KLLA0_D18414g.
* Deoxyuridine <=> dUMP. dUMP + H2O <=> Deoxyuridine + Orthophosphate (R02102, EC 3.1.3.89). Catalysed by 5'-deoxynucleotidase: KLLA0_F06798g.
* Deoxyuridine <=> Uracil. Deoxyuridine + Orthophosphate <=> Uracil + 2-Deoxy-D-ribose 1-phosphate (R02484, EC 2.4.2.1). Catalysed by purine-nucleoside phosphorylase: KLLA0_C16621g.
* (R)-S-Lactoylglutathione <=> Methylglyoxal. (R)-S-Lactoylglutathione <=> Glutathione + Methylglyoxal (R02530, EC 4.4.1.5). Catalysed by lactoylglutathione lyase: KLLA0_F06226g.
* N-Trimethyl-2-aminoethylphosphonate <=> CMP-N-trimethyl-2-aminoethylphosphonate. CTP + N-Trimethyl-2-aminoethylphosphonate <=> Diphosphate + CMP-N-trimethyl-2-aminoethylphosphonate (R02590, EC 2.7.7.15). Catalysed by choline-phosphate cytidylyltransferase: KLLA0_E16611g.
* CMP-N-trimethyl-2-aminoethylphosphonate <=> Diacylglyceryl-N-trimethyl-2-aminoethylphosphonate. CMP-N-trimethyl-2-aminoethylphosphonate + 1,2-Diacyl-sn-glycerol <=> CMP + Diacylglyceryl-N-trimethyl-2-aminoethylphosphonate (R04922, EC 2.7.8.2). Catalysed by diacylglycerol cholinephosphotransferase: KLLA0_F24354g.
* beta-D-Fructose 6-phosphate <=> alpha-D-Glucose 6-phosphate. alpha-D-Glucose 6-phosphate <=> beta-D-Fructose 6-phosphate (R02740, EC 5.3.1.9). Catalysed by glucose-6-phosphate isomerase: KLLA0_E23519g.
* 2-Deoxy-D-ribose 5-phosphate <=> Deoxyribose. 2-Deoxy-D-ribose 5-phosphate + ADP <=> Deoxyribose + ATP (R02750, EC 2.7.1.15). Catalysed by ribokinase: KLLA0_C03498g.
* 3-Oxoacyl-[acyl-carrier protein] <=> (3R)-3-Hydroxyacyl-[acyl-carrier protein]. (3R)-3-Hydroxyacyl-[acyl-carrier protein] + NADP+ <=> 3-Oxoacyl-[acyl-carrier protein] + NADPH + H+ (R02767, EC 1.1.1.100). Catalysed by 3-oxoacyl-[acyl-carrier protein] reductase: KLLA0_C12694g.
* (3R)-3-Hydroxyacyl-[acyl-carrier protein] <=> trans-2,3-Dehydroacyl-[acyl-carrier protein]. (3R)-3-Hydroxyacyl-[acyl-carrier protein] <=> trans-2,3-Dehydroacyl-[acyl-carrier protein] + H2O (R10208, EC 4.2.1.-). Catalysed by 3-hydroxyacyl-thioester dehydratase, fungi type: KLLA0_E12651g.
* XTP <=> Xanthosine 5'-phosphate. XTP + H2O <=> Xanthosine 5'-phosphate + Diphosphate (R02720, EC 3.6.1.66). Catalysed by XTP/dITP diphosphohydrolase: KLLA0_B14058g.
* Pantetheine <=> Pantetheine 4'-phosphate. ATP + Pantetheine <=> ADP + Pantetheine 4'-phosphate (R02971, EC 2.7.1.33). Catalysed by type II pantothenate kinase: KLLA0_C00869g.
* Leukotriene B4 <=> Leukotriene A4. Leukotriene A4 + H2O <=> Leukotriene B4 (R03057, EC 3.3.2.6). Catalysed by leukotriene-A4 hydrolase: KLLA0_F03883g.
* O-Acetyl-L-homoserine <=> L-Cystathionine. O-Acetyl-L-homoserine + L-Cysteine <=> L-Cystathionine + Acetate (R03217, EC 2.5.1.48). Catalysed by cystathionine gamma-synthase: KLLA0_B04378g.
* 4-Trimethylammoniobutanal <=> 4-Trimethylammoniobutanoate. 4-Trimethylammoniobutanal + NAD+ + H2O <=> 4-Trimethylammoniobutanoate + NADH + H+ (R03283, EC 1.2.1.3). Catalysed by aldehyde dehydrogenase (NAD+): KLLA0_B12540g, KLLA0_C07777g, KLLA0_D09999g, KLLA0_D10021g, KLLA0_E23057g, KLLA0_F00440g.
* Pseudouridine <=> Pseudouridine 5'-phosphate. ATP + Pseudouridine <=> ADP + Pseudouridine 5'-phosphate (R03315, EC 2.7.1.83). Catalysed by pseudouridylate synthase / pseudouridine kinase: KLLA0_B04004g.
* N6,N6,N6-Trimethyl-L-lysine <=> (3S)-3-Hydroxy-N6,N6,N6-trimethyl-L-lysine. N6,N6,N6-Trimethyl-L-lysine + 2-Oxoglutarate + Oxygen <=> (3S)-3-Hydroxy-N6,N6,N6-trimethyl-L-lysine + Succinate + CO2 (R03451, EC 1.14.11.8). Catalysed by trimethyllysine dioxygenase: KLLA0_A10945g.
* 2-Hydroxyglutarate <=> 2-Oxoglutarate. 2-Hydroxyglutarate + FAD <=> 2-Oxoglutarate + FADH2 (R03534, EC 1.1.99.2). Catalysed by 2-hydroxyglutarate dehydrogenase: KLLA0_E14763g.
* Carbamate <=> Carbamoyl phosphate. ATP + Carbamate <=> ADP + Carbamoyl phosphate (R01395, EC 6.3.5.5). Catalysed by carbamoyl-phosphate synthase large subunit: KLLA0_F03190g; carbamoyl-phosphate synthase small subunit: KLLA0_F24882g; carbamoyl-phosphate synthase / aspartate carbamoyltransferase: KLLA0_E15357g.
* Linoleate <=> Phosphatidylcholine. Phosphatidylcholine + H2O <=> 1-Acyl-sn-glycero-3-phosphocholine + Linoleate (R07064, EC 3.1.1.4). Catalysed by TAG lipase / steryl ester hydrolase / phospholipase A2 / LPA acyltransferase: KLLA0_A07557g.
* Glutaminyl-tRNA <=> L-Glutamine. ATP + L-Glutamine + tRNA(Gln) <=> AMP + Diphosphate + Glutaminyl-tRNA (R03652, EC 6.1.1.18). Catalysed by glutaminyl-tRNA synthetase: KLLA0_F20449g.
* Aminoacetone <=> Methylglyoxal. Aminoacetone + H2O + Oxygen <=> Methylglyoxal + Ammonia + Hydrogen peroxide (R02529, EC 1.4.3.21). Catalysed by primary-amine oxidase: KLLA0_E18371g.
* Phylloquinone <=> Phylloquinol. Phylloquinone + NADH + H+ <=> Phylloquinol + NAD+ (R03816, EC 1.6.5.2). Catalysed by NAD(P)H dehydrogenase (quinone): KLLA0_F04323g, KLLA0_F12782g.
* Tryparedoxin <=> Tryparedoxin disulfide. 2'-Deoxyribonucleoside diphosphate + Tryparedoxin disulfide + H2O <=> Ribonucleoside diphosphate + Tryparedoxin (R08363, EC 1.17.4.1). Catalysed by ribonucleoside-diphosphate reductase subunit M1: KLLA0_C07887g, KLLA0_F01188g; ribonucleoside-diphosphate reductase subunit M2: KLLA0_F15103g.
* Protein lysine <=> Protein N6-methyl-L-lysine. Protein lysine + S-Adenosyl-L-methionine <=> Protein N6-methyl-L-lysine + S-Adenosyl-L-homocysteine (R03875, EC 2.1.1.354, 2.1.1.359, 2.1.1.360, 2.1.1.59). Catalysed by [histone H3]-lysine4 N-trimethyltransferase SETD1: KLLA0_F24134g; [histone H3]-lysine79 N-trimethyltransferase: KLLA0_B01287g; [cytochrome c]-lysine N-methyltransferase: KLLA0_E21407g; [histone H3]-lysine36 N-trimethyltransferase: KLLA0_A06600g.
* Protein N6-methyl-L-lysine <=> Protein N6,N6-dimethyl-L-lysine. S-Adenosyl-L-methionine + Protein N6-methyl-L-lysine <=> S-Adenosyl-L-homocysteine + Protein N6,N6-dimethyl-L-lysine (R04866, EC 2.1.1.354, 2.1.1.359, 2.1.1.360, 2.1.1.59). Catalysed by [histone H3]-lysine4 N-trimethyltransferase SETD1: KLLA0_F24134g; [histone H3]-lysine79 N-trimethyltransferase: KLLA0_B01287g; [cytochrome c]-lysine N-methyltransferase: KLLA0_E21407g; [histone H3]-lysine36 N-trimethyltransferase: KLLA0_A06600g.
* Protein N6,N6-dimethyl-L-lysine <=> Protein N6,N6,N6-trimethyl-L-lysine. S-Adenosyl-L-methionine + Protein N6,N6-dimethyl-L-lysine <=> S-Adenosyl-L-homocysteine + Protein N6,N6,N6-trimethyl-L-lysine (R04867, EC 2.1.1.354, 2.1.1.359, 2.1.1.360, 2.1.1.59). Catalysed by [histone H3]-lysine4 N-trimethyltransferase SETD1: KLLA0_F24134g; [histone H3]-lysine79 N-trimethyltransferase: KLLA0_B01287g; [cytochrome c]-lysine N-methyltransferase: KLLA0_E21407g; [histone H3]-lysine36 N-trimethyltransferase: KLLA0_A06600g.
* Glutaminyl-tRNA <=> L-Glutamyl-tRNA(Gln). Glutaminyl-tRNA + L-Glutamate + Orthophosphate + ADP <=> L-Glutamyl-tRNA(Gln) + L-Glutamine + ATP + H2O (R03905, EC 6.3.5.7). Catalysed by aspartyl-tRNA(Asn)/glutamyl-tRNA(Gln) amidotransferase subunit A: KLLA0_A09845g; aspartyl-tRNA(Asn)/glutamyl-tRNA(Gln) amidotransferase subunit B: KLLA0_E20659g; glutamyl-tRNA(Gln) amidotransferase subunit F: KLLA0_D15246g.
* 2-Methylbut-2-enoyl-CoA <=> (S)-2-Methylbutanoyl-CoA. (S)-2-Methylbutanoyl-CoA + Acceptor <=> 2-Methylbut-2-enoyl-CoA + Reduced acceptor (R03172, EC 1.3.8.7). Catalysed by acyl-CoA dehydrogenase: KLLA0_E15181g.
* 2-Aminoethylphosphonate <=> CMP-2-aminoethylphosphonate. CTP + 2-Aminoethylphosphonate <=> Diphosphate + CMP-2-aminoethylphosphonate (R04247, EC 2.7.7.14). Catalysed by ethanolamine-phosphate cytidylyltransferase: KLLA0_C18139g.
* O-1-Alk-1-enyl-2-acyl-sn-glycero-3-phosphoethanolamine <=> 2-Acyl-1-(1-alkenyl)-sn-glycero-3-phosphate. O-1-Alk-1-enyl-2-acyl-sn-glycero-3-phosphoethanolamine + H2O <=> 2-Acyl-1-(1-alkenyl)-sn-glycero-3-phosphate + Ethanolamine (R07385, EC 3.1.4.4). Catalysed by phospholipase D1/2: KLLA0_F21274g.
* Phosphatidylinositol-3,4,5-trisphosphate <=> 1-Phosphatidyl-D-myo-inositol 4,5-bisphosphate. Phosphatidylinositol-3,4,5-trisphosphate + H2O <=> 1-Phosphatidyl-D-myo-inositol 4,5-bisphosphate + Orthophosphate (R04513, EC 3.1.3.67). Catalysed by phosphatidylinositol-3,4,5-trisphosphate 3-phosphatase and dual-specificity protein phosphatase PTEN: KLLA0_F24288g.
* 5-Hydroxyindoleacetaldehyde <=> 5-Hydroxyindoleacetate. 5-Hydroxyindoleacetaldehyde + NAD+ + H2O <=> 5-Hydroxyindoleacetate + H+ + NADH (R04903, EC 1.2.1.3). Catalysed by aldehyde dehydrogenase (NAD+): KLLA0_B12540g, KLLA0_C07777g, KLLA0_D09999g, KLLA0_D10021g, KLLA0_E23057g, KLLA0_F00440g.
* Se-Methyl-L-selenocysteine <=> Methaneselenol. Se-Methyl-L-selenocysteine + H2O <=> Pyruvate + Ammonia + Methaneselenol (R09366, EC 4.4.1.1). Catalysed by cystathionine gamma-lyase: KLLA0_F07909g.
* L-Selenocysteine <=> L-Selenocystathionine. O-Phosphorylhomoserine + L-Selenocysteine <=> L-Selenocystathionine + Orthophosphate (R04944, EC 2.5.1.48). Catalysed by cystathionine gamma-synthase: KLLA0_B04378g.
* L-Selenocystathionine <=> Selenohomocysteine. L-Selenocystathionine + H2O <=> Selenohomocysteine + Ammonia + Pyruvate (R04941, EC 4.4.1.13). Catalysed by cysteine-S-conjugate beta-lyase: KLLA0_C17028g.
* Selenohomocysteine <=> L-Selenomethionine. Selenohomocysteine + 5-Methyltetrahydropteroyltri-L-glutamate <=> L-Selenomethionine + Tetrahydropteroyltri-L-glutamate (R09365, EC 2.1.1.14). Catalysed by 5-methyltetrahydropteroyltriglutamate--homocysteine methyltransferase: KLLA0_E20065g.
* L-Selenomethionine <=> Methaneselenol. L-Selenomethionine + H2O <=> Methaneselenol + Ammonia + 2-Oxobutanoate (R04770, EC 4.4.1.1). Catalysed by cystathionine gamma-lyase: KLLA0_F07909g.
* L-Selenomethionine <=> Selenomethionyl-tRNA(Met). ATP + L-Selenomethionine + tRNA(Met) <=> AMP + Diphosphate + Selenomethionyl-tRNA(Met) (R04773, EC 6.1.1.10). Catalysed by methionyl-tRNA synthetase: KLLA0_A09647g, KLLA0_F14971g.
* L-Selenocysteine <=> L-Selenocystathionine. O-Succinyl-L-homoserine + L-Selenocysteine <=> L-Selenocystathionine + Succinate (R04946, EC 2.5.1.48). Catalysed by cystathionine gamma-synthase: KLLA0_B04378g.
* trans-3-Chloroacrylic acid <=> trans-3-Chloroallyl aldehyde. trans-3-Chloroallyl aldehyde + H2O <=> trans-3-Chloroacrylic acid + 2 H+ (R05237, EC 1.2.1.3). Catalysed by aldehyde dehydrogenase (NAD+): KLLA0_B12540g, KLLA0_C07777g, KLLA0_D09999g, KLLA0_D10021g, KLLA0_E23057g, KLLA0_F00440g.
* trans-3-Chloroallyl aldehyde <=> trans-3-Chloro-2-propene-1-ol. trans-3-Chloro-2-propene-1-ol + NAD+ <=> trans-3-Chloroallyl aldehyde + NADH + H+ (R05233, EC 1.1.1.1). Catalysed by S-(hydroxymethyl)glutathione dehydrogenase / alcohol dehydrogenase: KLLA0_D12342g; alcohol dehydrogenase, propanol-preferring: KLLA0_B09064g, KLLA0_F13530g, KLLA0_F18260g, KLLA0_F21010g; alcohol dehydrogenase: KLLA0_C19382g.
* cis-3-Chloroacrylic acid <=> cis-3-Chloroallyl aldehyde. cis-3-Chloroallyl aldehyde + H2O <=> cis-3-Chloroacrylic acid + 2 H+ (R05238, EC 1.2.1.3). Catalysed by aldehyde dehydrogenase (NAD+): KLLA0_B12540g, KLLA0_C07777g, KLLA0_D09999g, KLLA0_D10021g, KLLA0_E23057g, KLLA0_F00440g.
* cis-3-Chloroallyl aldehyde <=> cis-3-Chloro-2-propene-1-ol. cis-3-Chloro-2-propene-1-ol + NAD+ <=> cis-3-Chloroallyl aldehyde + NADH + H+ (R05234, EC 1.1.1.1). Catalysed by S-(hydroxymethyl)glutathione dehydrogenase / alcohol dehydrogenase: KLLA0_D12342g; alcohol dehydrogenase, propanol-preferring: KLLA0_B09064g, KLLA0_F13530g, KLLA0_F18260g, KLLA0_F21010g; alcohol dehydrogenase: KLLA0_C19382g.
* Chloroacetic acid <=> Chloroacetaldehyde. Chloroacetaldehyde + NAD+ + H2O <=> Chloroacetic acid + NADH + H+ (R05286, EC 1.2.1.3). Catalysed by aldehyde dehydrogenase (NAD+): KLLA0_B12540g, KLLA0_C07777g, KLLA0_D09999g, KLLA0_D10021g, KLLA0_E23057g, KLLA0_F00440g.
* 1-Phosphatidyl-1D-myo-inositol 3,5-bisphosphate <=> 1-Phosphatidyl-1D-myo-inositol 3-phosphate. ATP + 1-Phosphatidyl-1D-myo-inositol 3-phosphate <=> ADP + 1-Phosphatidyl-1D-myo-inositol 3,5-bisphosphate (R05802, EC 2.7.1.150). Catalysed by 1-phosphatidylinositol-3-phosphate 5-kinase: KLLA0_D04598g.
* L-Allothreonine <=> Glycine. L-Allothreonine <=> Glycine + Acetaldehyde (R06171, EC 4.1.2.48). Catalysed by threonine aldolase: KLLA0_E23959g, KLLA0_F16775g.
* D-Arabitol <=> D-Ribulose. D-Arabitol + NAD+ <=> D-Ribulose + NADH + H+ (R07134, EC 1.1.1.250). Catalysed by D-arabinitol 2-dehydrogenase: KLLA0_A11352g.
* D-Sorbitol <=> L-Sorbose. D-Sorbitol + NADP+ <=> L-Sorbose + NADPH + H+ (R07346, EC 1.1.1.289). Catalysed by sorbose reductase: KLLA0_E22397g, KLLA0_E24003g.
* 1-(1-Alkenyl)-sn-glycero-3-phosphoethanolamine <=> O-1-Alk-1-enyl-2-acyl-sn-glycero-3-phosphoethanolamine. O-1-Alk-1-enyl-2-acyl-sn-glycero-3-phosphoethanolamine + H2O <=> 1-(1-Alkenyl)-sn-glycero-3-phosphoethanolamine + Carboxylate (R07379, EC 3.1.1.4). Catalysed by TAG lipase / steryl ester hydrolase / phospholipase A2 / LPA acyltransferase: KLLA0_A07557g.
* Links Long-chain acyl-CoA and CoA. Long-chain acyl-CoA + H2O <=> Long-chain fatty acid + CoA (R09450, EC 3.1.2.2). Catalysed by acyl-coenzyme A thioesterase 1/2/4: KLLA0_E16523g.
* Phosphatidylinositol-3,4,5-trisphosphate <=> 1-Phosphatidyl-1D-myo-inositol 3,4-bisphosphate. Phosphatidylinositol-3,4,5-trisphosphate + H2O <=> 1-Phosphatidyl-1D-myo-inositol 3,4-bisphosphate + Orthophosphate (R09827, EC 3.1.3.36). Catalysed by synaptojanin: KLLA0_D13860g, KLLA0_F23551g.
* Linamarin <=> Acetone cyanohydrin. Linamarin + H2O <=> Acetone cyanohydrin + beta-D-Glucose (R10040, EC 3.2.1.21). Catalysed by beta-glucosidase: KLLA0_D00330g, KLLA0_E14631g, KLLA0_E25081g.
* Propan-2-ol <=> Acetone. Propan-2-ol + NAD+ <=> Acetone + NADH + H+ (R10703, EC 1.1.1.-). Catalysed by alcohol dehydrogenase: KLLA0_D19929g.
* Very-long-chain (3R)-3-hydroxyacyl-CoA <=> Very-long-chain 3-oxoacyl-CoA. Very-long-chain (3R)-3-hydroxyacyl-CoA + NADP+ <=> Very-long-chain 3-oxoacyl-CoA + NADPH + H+ (R10826, EC 1.1.1.330). Catalysed by 17beta-estradiol 17-dehydrogenase / very-long-chain 3-oxoacyl-CoA reductase: KLLA0_B09812g.
* Very-long-chain (3R)-3-hydroxyacyl-CoA <=> Very-long-chain trans-2,3-dehydroacyl-CoA. Very-long-chain (3R)-3-hydroxyacyl-CoA <=> Very-long-chain trans-2,3-dehydroacyl-CoA + H2O (R10827, EC 4.2.1.134). Catalysed by very-long-chain (3R)-3-hydroxyacyl-CoA dehydratase: KLLA0_F14146g.
* L-Allothreonine <=> L-2-Amino-3-oxobutanoic acid. L-Allothreonine + NADP+ <=> L-2-Amino-3-oxobutanoic acid + NADPH + H+ (R10851, EC 1.1.1.381). Catalysed by 3-hydroxy acid dehydrogenase / malonic semialdehyde reductase: KLLA0_B08371g.
* 1-Phosphatidyl-1D-myo-inositol 3,5-bisphosphate <=> 1-Phosphatidyl-1D-myo-inositol 5-phosphate. 1-Phosphatidyl-1D-myo-inositol 3,5-bisphosphate + H2O <=> 1-Phosphatidyl-1D-myo-inositol 5-phosphate + Orthophosphate (R10928, EC 3.1.3.95). Catalysed by myotubularin-related protein 6/7/8: KLLA0_E05853g.
* (S)-2-Aminobutanoate <=> 2-Oxobutanoate. (S)-2-Aminobutanoate + 2-Oxoglutarate <=> 2-Oxobutanoate + L-Glutamate (R10991, EC 2.6.1.42). Catalysed by branched-chain amino acid aminotransferase: KLLA0_A10307g.
* (S)-2-Aminobutanoate <=> gamma-L-Glutamyl-L-2-aminobutyrate. ATP + L-Glutamate + (S)-2-Aminobutanoate <=> ADP + Orthophosphate + gamma-L-Glutamyl-L-2-aminobutyrate (R10993, EC 6.3.2.2). Catalysed by glutamate---cysteine ligase catalytic subunit: KLLA0_F14058g.
* gamma-L-Glutamyl-L-2-aminobutyrate <=> Ophthalmate. ATP + gamma-L-Glutamyl-L-2-aminobutyrate + Glycine <=> ADP + Orthophosphate + Ophthalmate (R10994, EC 6.3.2.3). Catalysed by glutathione synthase: KLLA0_F07557g.
* Isomaltose <=> D-Glucose. Isomaltose + H2O <=> alpha-D-Glucose + D-Glucose (R01718, EC 3.2.1.10). Catalysed by oligo-1,6-glucosidase: KLLA0_B00242g, KLLA0_D00231g.
* 1-Phosphatidyl-1D-myo-inositol 3,5-bisphosphate <=> 1-Phosphatidyl-1D-myo-inositol 3-phosphate. 1-Phosphatidyl-1D-myo-inositol 3,5-bisphosphate + H2O <=> 1-Phosphatidyl-1D-myo-inositol 3-phosphate + Orthophosphate (R12124, EC 3.1.3.-). Catalysed by phosphatidylinositol 3,5-bisphosphate 5-phosphatase: KLLA0_E02113g.
* Polyprenol <=> Dolichol. Dolichol + NADP+ <=> Polyprenol + NADPH + H+ (R12299, EC 1.3.1.94). Catalysed by 3-oxo-5-alpha-steroid 4-dehydrogenase 3 / polyprenol reductase: KLLA0_C08261g.
* Dolichol <=> Dolichyl phosphate. CTP + Dolichol <=> CDP + Dolichyl phosphate (R01018, EC 2.7.1.108). Catalysed by dolichol kinase: KLLA0_D11198g.
* Dolichal <=> ditrans,polycis-Polyprenal. Dolichal + NADP+ <=> ditrans,polycis-Polyprenal + NADPH + H+ (R13444, EC 1.3.1.94). Catalysed by 3-oxo-5-alpha-steroid 4-dehydrogenase 3 / polyprenol reductase: KLLA0_C08261g.
* C22972 <=> C22966 + Hexadecanoic acid. C22972 + H2O <=> C22966 + Hexadecanoic acid (R12687, EC 3.-.-.-). Catalysed by GPI inositol-deacylase: KLLA0_F25124g.
* C22966 <=> C22967. C22966 + H2O <=> C22967 + Unsaturated fatty acid (R13395, EC 3.1.1.-). Catalysed by post-GPI attachment to proteins factor 3: KLLA0_C02101g.
* Daidzin <=> Daidzein. Daidzin + H2O <=> Daidzein + beta-D-Glucose (R13051, EC 3.2.1.21). Catalysed by beta-glucosidase: KLLA0_D00330g, KLLA0_E14631g, KLLA0_E25081g.
* beta-D-Fructose 2,6-bisphosphate <=> D-Fructose 6-phosphate. ATP + D-Fructose 6-phosphate <=> ADP + beta-D-Fructose 2,6-bisphosphate (R13202, EC 2.7.1.105). Catalysed by 6-phosphofructo-2-kinase: KLLA0_E07107g, KLLA0_F03773g.
* Acyl-[acyl-carrier protein] + Malonyl-[acyl-carrier protein] <=> 3-Oxoacyl-[acyl-carrier protein] + CO2 + Acyl-carrier protein (R02768, EC 2.3.1.179). Catalysed by 3-oxoacyl-[acyl-carrier-protein] synthase II: KLLA0_C08239g.

[Other genes on the map]
* KLLA0_E22573g: uncharacterized protein [K00411; EC 7.1.1.8]
* CYTB (KllafMp02): apocytochrome b [K00412]
* KLLA0_F16555g: uncharacterized protein [K00413]
* KLLA0_E05699g: uncharacterized protein [K00414]
* KLLA0_B03564g: uncharacterized protein [K00415]
* KLLA0_D16093g: uncharacterized protein [K00416]
* KLLA0_C00825g: uncharacterized protein [K00417]
* KLLA0_A06754g: uncharacterized protein [K00418]
* KLLA0_F15325g: uncharacterized protein [K00419]
* KLLA0_E13839g: uncharacterized protein [K00420]
* KLLA0_C05566g: uncharacterized protein [K00507; EC 1.14.19.1]
* KLLA0_C10692g: uncharacterized protein [K00507; EC 1.14.19.1]
* KLLA0_A09031g: uncharacterized protein [K01535; EC 7.1.2.1]
* KLLA0_D13112g: uncharacterized protein [K01549]
* ATP8 (KllafMp04): ATPase complex subunit 8 [K02125]
* ATP6 (KllafMp03): ATPase complex subunit 6 [K02126]
* KLLA0_E23563g: uncharacterized protein [K02127]
* ATP9 (KllafMp01): ATPase complex subunit 9 [K02128]
* KLLA0_E06667g: uncharacterized protein [K02132]
* KLLA0_D10703g: uncharacterized protein [K02133; EC 7.1.2.2]
* KLLA0_F14773g: uncharacterized protein [K02134]
* KLLA0_B06886g: uncharacterized protein [K02136]
* KLLA0_C10384g: uncharacterized protein [K02137]
* KLLA0_E18107g: uncharacterized protein [K02138]
* KLLA0_E02553g: uncharacterized protein [K02139]
* KLLA0_C17446g: uncharacterized protein [K02140]
* KLLA0_A04543g: uncharacterized protein [K02141]
* KLLA0_C05170g: uncharacterized protein [K02141]
* KLLA0_B04400g: uncharacterized protein [K02142]
* KLLA0_E09329g: uncharacterized protein [K02143]
* KLLA0_E06271g: uncharacterized protein [K02144]
* KLLA0_F05401g: uncharacterized protein [K02145; EC 7.1.2.2]
* KLLA0_B04752g: uncharacterized protein [K02146]
* KLLA0_D09152g: uncharacterized protein [K02147]
* KLLA0_F26114g: uncharacterized protein [K02148]
* KLLA0_A01991g: uncharacterized protein [K02149]
* KLLA0_F02541g: uncharacterized protein [K02150]
* KLLA0_D04400g: uncharacterized protein [K02151]
* KLLA0_C10670g: uncharacterized protein [K02152]
* KLLA0_C07491g: uncharacterized protein [K02154]
* KLLA0_F26477g: uncharacterized protein [K02154]
* KLLA0_C15917g: uncharacterized protein [K02155]
* KLLA0_E22441g: uncharacterized protein [K02155]
* COX1 (KllafMp05): cytochrome c oxidase subunit 1 [K02256; EC 7.1.1.9]
* KLLA0_D07007g: uncharacterized protein [K02258]
* KLLA0_F15686g: uncharacterized protein [K02260]
* COX2 (KllafMp06): cytochrome c oxidase subunit 2 [K02261]
* COX3 (KllafMp08): cytochrome c oxidase subunit 3 [K02262]
* KLLA0_F03641g: uncharacterized protein [K02263]
* KLLA0_F21890g: uncharacterized protein [K02264]
* KLLA0_D05082g: uncharacterized protein [K02265]
* KLLA0_F09075g: uncharacterized protein [K02266]
* KLLA0_F17281g: uncharacterized protein [K02267]
* KLLA0_B03289g: uncharacterized protein [K02269]
* KLLA0_B08712g: uncharacterized protein [K02269]
* KLLA0_B03311g: uncharacterized protein [K02272]
* KLLA0_E11529g: uncharacterized protein [K03661]
* KLLA0_A08316g: uncharacterized protein [K03885; EC 1.6.5.9]
* KLLA0_C06336g: uncharacterized protein [K03885; EC 1.6.5.9]
* KLLA0_E21891g: uncharacterized protein [K03885; EC 1.6.5.9]
* KLLA0_D02838g: uncharacterized protein [K03955]
* KLLA0_F19118g: uncharacterized protein [K05289]
* KLLA0_E17051g: uncharacterized protein [K05290]
* KLLA0_B01045g: uncharacterized protein [K05291]
* KLLA0_A09515g: uncharacterized protein [K05292]
* KLLA0_E04907g: uncharacterized protein [K05293]
* KLLA0_E12849g: uncharacterized protein [K05529; EC 2.4.1.232]
* KLLA0_D01529g: uncharacterized protein [K05530; EC 2.4.1.-]
* KLLA0_C15477g: uncharacterized protein [K05531; EC 2.4.1.-]
* KLLA0_A06215g: uncharacterized protein [K05532; EC 2.4.1.-]
* KLLA0_E22155g: uncharacterized protein [K05533; EC 2.4.1.-]
* KLLA0_B14322g: uncharacterized protein [K05534; EC 2.4.1.-]
* KLLA0_E17755g: uncharacterized protein [K05535; EC 2.4.1.-]
* KLLA0_F24574g: uncharacterized protein [K05535; EC 2.4.1.-]
* KLLA0_E09813g: uncharacterized protein [K05538; EC 2.4.1.-]
* KLLA0_F16929g: uncharacterized protein [K08738]
* KLLA0_F07095g: uncharacterized protein [K10256; EC 1.14.19.6, 1.14.19.22]
* KLLA0_B07513g: uncharacterized protein [K19029; EC 2.7.1.105, 3.1.3.46]
* KLLA0_B05709g: uncharacterized protein [K19030; EC 2.7.1.105, 3.1.3.46]
* KLLA0_D15400g: uncharacterized protein [K19200]
* KLLA0_E11265g: uncharacterized protein [K22337]
* KLLA0_B00473g: uncharacterized protein [K23006; EC 1.14.19.-]
* KLLA0_E19185g: uncharacterized protein [K25162]

[Modules complete in this genome]
* Valine/isoleucine biosynthesis, pyruvate => valine / 2-oxobutanoate => isoleucine (M00019)
* Serine biosynthesis, glycerate-3P => serine (M00020)
* Shikimate pathway, phosphoenolpyruvate + erythrose-4P => chorismate (M00022)
* Tryptophan biosynthesis, chorismate => tryptophan (M00023)
* Phenylalanine biosynthesis, chorismate => phenylpyruvate => phenylalanine (M00024)
* Tyrosine biosynthesis, chorismate => HPP => tyrosine (M00025)
* GABA (gamma-Aminobutyrate) shunt (M00027)
* C10-C20 isoprenoid biosynthesis, non-plant eukaryotes (M00367)
* Histidine biosynthesis, PRPP => histidine (M00026)
* Ornithine biosynthesis, glutamate => ornithine (M00028)
* Lysine biosynthesis, AAA pathway, 2-oxoglutarate => 2-aminoadipate => lysine (M00030)
* Ubiquinone biosynthesis, eukaryotes, 4-hydroxybenzoate + polyprenyl-PP => ubiquinone (M00128)
* De novo purine biosynthesis, PRPP + glutamine => IMP (M00048)
* Adenine ribonucleotide biosynthesis, IMP => ADP,ATP (M00049)
* Guanine ribonucleotide biosynthesis, IMP => GDP,GTP (M00050)
* De novo pyrimidine biosynthesis, glutamine (+ PRPP) => UMP (M00051)
* Pyrimidine ribonucleotide biosynthesis, UMP => UDP/UTP,CDP/CTP (M00052)
* Polyamine biosynthesis, arginine => ornithine => putrescine (M00134)
* Deoxyribonucleotide biosynthesis, ADP/GDP/CDP/UDP => dATP/dGTP/dCTP/dUTP (M00053)
* Methionine salvage pathway (M00034)
* beta-Oxidation, acyl-CoA synthesis (M00086)
* C1-unit interconversion, eukaryotes (M00141)
* N-glycan precursor biosynthesis (M00055)
* Cysteine biosynthesis, homocysteine + serine => cysteine (M00338)
* Succinate dehydrogenase (ubiquinone) (M00148)
* Citrate cycle, first carbon oxidation, oxaloacetate => 2-oxoglutarate (M00010)
* Citrate cycle, second carbon oxidation, 2-oxoglutarate => oxaloacetate (M00011)
* Glyoxylate cycle (M00012)
* Glycolysis, core module involving three-carbon compounds (M00002)
* Gluconeogenesis, oxaloacetate => fructose-6P (M00003)
* Pentose phosphate pathway (Pentose phosphate cycle) (M00004)
* PRPP biosynthesis, ribose-5P => PRPP (M00005)
* Lysine biosynthesis, 2-oxoglutarate => 2-oxoadipate (M00433)
* Pentose phosphate pathway, oxidative phase, glucose-6P => ribulose-5P (M00006)
* Glycolysis (Embden-Meyerhof pathway), glucose => pyruvate (M00001)
* Fatty acid elongation in endoplasmic reticulum (M00415)
* Pentose phosphate pathway, non-oxidative phase, fructose-6P => ribose-5P (M00007)
* Citrate cycle (TCA cycle, Krebs cycle) (M00009)
* Ergocalciferol biosynthesis, FPP => ergosterol/ergocalciferol (M00102)
* Proline biosynthesis, glutamate => proline (M00015)
* Methionine biosynthesis, aspartate => homoserine => methionine (M00017)
* Threonine biosynthesis, aspartate => homoserine => threonine (M00018)
* Coenzyme A biosynthesis, pantothenate => CoA (M00120)
* C5 isoprenoid biosynthesis, mevalonate pathway (M00095)
* Acylglycerol degradation (M00098)
* Sphingosine degradation (M00100)
* Assimilatory sulfate reduction, sulfate => H2S (M00176)
* Cytochrome bc1 complex respiratory unit (M00151)
* Cytochrome bc1 complex (M00152)
* UDP-Glc biosynthesis, Glc => UDP-Glc (M00549)
* Glycine cleavage system (M00621)
* Galactose degradation, Leloir pathway, galactose => alpha-D-glucose-1P (M00632)
* UDP-Gal biosynthesis, Gal => UDP-Gal (M00554)
* N-glycosylation by oligosaccharyltransferase (M00072)
* N-glycan precursor trimming (M00073)
* N-glycan biosynthesis, high-mannose type (M00074)
* Isoleucine biosynthesis, threonine => 2-oxobutanoate => isoleucine (M00570)
* Leucine biosynthesis, 2-oxoisovalerate => 2-oxoisocaproate (M00432)
* Fatty acid biosynthesis, initiation (M00082)
* Fatty acid biosynthesis, elongation (M00083)
* Pyruvate oxidation, pyruvate => acetyl-CoA (M00307)
* Phosphatidylcholine (PC) biosynthesis, choline => PC (M00090)
* Phosphatidylcholine (PC) biosynthesis, PE => PC (M00091)
* Phosphatidylethanolamine (PE) biosynthesis, PA => PS => PE (M00093)
* Ceramide biosynthesis (M00094)
* Heme biosynthesis, animals and fungi, glycine => heme (M00868)
* Fatty acid biosynthesis in mitochondria, fungi (M00874)
* Arginine biosynthesis, ornithine => arginine (M00844)
* Glycogen biosynthesis, glucose-1P => glycogen/starch (M00854)
* Lipoic acid biosynthesis, eukaryotes, octanoyl-ACP => dihydrolipoyl-H (M00882)
* Lipoic acid biosynthesis, octanoyl-CoA => dihydrolipoyl-E2 (M00884)
* UDP-GlcNAc biosynthesis, eukaryotes, Fru-6P => UDP-GlcNAc (M00892)
* Pyrimidine deoxyribonucleotide biosynthesis, UDP => dTTP (M00938)
* Proline degradation, proline => glutamate (M00970)
* Proline metabolism (M00972)
* Riboflavin biosynthesis, fungi, GTP => riboflavin/FMN/FAD (M00911)
* Pantothenate biosynthesis, 2-oxoisovalerate/spermine => pantothenate (M00913)
* Pyridoxal phosphate biosynthesis, R5P + glyceraldehyde-3P + glutamine => pyridoxal-P (M00916)
* Thiamine biosynthesis, pyridoxal-5P => TMP/thiamine/TPP (M00898)
* GDP-Man biosynthesis, Man => GDP-Man (M01015)
* GDP-Man biosynthesis, Fru-6P => GDP-Man (M01000)

[Related pathways]
* Glycolysis / Gluconeogenesis; Citrate cycle (TCA cycle); Pentose phosphate pathway; Pentose and glucuronate interconversions; Fructose and mannose metabolism; Galactose metabolism; Ascorbate and aldarate metabolism; Fatty acid biosynthesis; Fatty acid elongation; Fatty acid degradation; Steroid biosynthesis; Ubiquinone and other terpenoid-quinone biosynthesis; Oxidative phosphorylation; Arginine biosynthesis; Purine metabolism; Pyrimidine metabolism; Alanine, aspartate and glutamate metabolism; Glycine, serine and threonine metabolism; Monobactam biosynthesis; Cysteine and methionine metabolism; Valine, leucine and isoleucine degradation; Valine, leucine and isoleucine biosynthesis; Lysine biosynthesis; Lysine degradation; Penicillin and cephalosporin biosynthesis; Arginine and proline metabolism; Carbapenem biosynthesis; Histidine metabolism; Tyrosine metabolism; Phenylalanine metabolism; Tryptophan metabolism; Phenylalanine, tyrosine and tryptophan biosynthesis; Staurosporine biosynthesis; beta-Alanine metabolism; Taurine and hypotaurine metabolism; Phosphonate and phosphinate metabolism; Selenocompound metabolism; Cyanoamino acid metabolism; D-Amino acid metabolism; Glutathione metabolism; Starch and sucrose metabolism; N-Glycan biosynthesis; Other glycan degradation; Various types of N-glycan biosynthesis; Other types of O-glycan biosynthesis; Mannose type O-glycan biosynthesis; Amino sugar and nucleotide sugar metabolism; Glycerolipid metabolism; Inositol phosphate metabolism; Glycosylphosphatidylinositol (GPI)-anchor biosynthesis; Glycerophospholipid metabolism; Ether lipid metabolism; Arachidonic acid metabolism; alpha-Linolenic acid metabolism; Sphingolipid metabolism; Pyruvate metabolism; Glyoxylate and dicarboxylate metabolism; Propanoate metabolism; Butanoate metabolism; C5-Branched dibasic acid metabolism; One carbon pool by folate; Methane metabolism; Carbon fixation by Calvin cycle; Thiamine metabolism; Riboflavin metabolism; Vitamin B6 metabolism; Nicotinate and nicotinamide metabolism; Pantothenate and CoA biosynthesis; Biotin metabolism; Lipoic acid metabolism; Folate biosynthesis; Atrazine degradation; Porphyrin metabolism; Terpenoid backbone biosynthesis; Sesquiterpenoid and triterpenoid biosynthesis; Nitrogen metabolism; Sulfur metabolism; Biosynthesis of various plant secondary metabolites; Biosynthesis of unsaturated fatty acids
